tarmod3 (hongzhonglu/AlphaGEM): Amino sugar and nucleotide sugar metabolism
Organism: Saccharomyces cerevisiae S288C
8 reactions and 7 genes.

reaction | equation | compartment | EC | gene rule | PMID
r_0890: phosphoglucosamine mutase | alpha-D-glucosamine 1-phosphate ⇌ alpha-D-glucosamine 6-phosphate | cytosol | 5.4.2.3 | Q09770 or Q09687 | 8174553
r_0465: glucosamine-6-phosphate deaminase | alpha-D-glucosamine 6-phosphate + H2O → ammonium + D-fructose 6-phosphate | cytosol | - | - | 369615
r_0760: N-acetylglucosamine-6-phosphate synthase | acetyl-CoA + alpha-D-glucosamine 6-phosphate → CoA + H+ + N-acetyl-D-glucosamine 6-phosphate | cytosol | 2.3.1.4 | O94340 or O13738 | 9867860
r_0882: phosphoacetylglucosamine mutase | N-acetyl-D-glucosamine 6-phosphate ⇌ N-acetyl-alpha-D-glucosamine 1-phosphate | cytosol | 5.4.2.3 | Q09770 or Q09687 | 8174553
r_1069: UDP-N-acetylglucosamine diphosphorylase | H+ + N-acetyl-alpha-D-glucosamine 1-phosphate + UTP ⇌ diphosphate + UDP-N-acetyl-alpha-D-glucosamine | cytosol | 2.7.7.23 | O94617 | 16408321
r_0272: chitin synthase | UDP-N-acetyl-alpha-D-glucosamine → chitin + H+ + UDP | cytosol | 2.4.1.16 | unknown gene | 16408321
r_4196: NADH:ferricytochrome-b5 oxidoreductase | NADH + 2 Ferricytochrome b5 ⇌ H+ + 2 Ferrocytochrome b5 | erm | 1.6.2.2 | O13809 or O74557 | -
r_4197: NADH-cytochrome b5 reductase 1 (EC 1.6.2.2) (Microsomal cytochrome b reductase) (P35) | NADH + 2 Ferricytochrome b5 ⇌ H+ + NAD + 2 Ferrocytochrome b5 | mitochondrion | 1.6.2.2 | O13809 or O74557 | -